Spontaneous in an organism or community that the file does not name
Subsystem of model_Cauris2020 (icakin/Candidas), a genome-scale metabolic model of an organism or community that the file does not name. It holds 60 reactions and 18 genes.

1. 2,4,5-Trichloro-2,5-cyclohexadiene-1-ol <=> 2,5-Dichlorophenol + Hydrochloric acid (R05484__cyto)
   C06598_2,4,5-Trichloro-2,5-cyclohexadiene-1-ol ⇌ C06602_2,5-Dichlorophenol + C01327_Hydrochloric acid  (cytoplasmic)

2. 2-Chloro-2,5-dihydro-5-oxofuran-2-acetate <=> cis-4-Carboxymethylenebut-2-en-4-olide + Hydrochloric acid (R04500__cyto)
   C04522_2-Chloro-2,5-dihydro-5-oxofuran-2-acetate ⇌ C04431_cis-4-Carboxymethylenebut-2-en-4-olide + C01327_Hydrochloric acid  (cytoplasmic)

3. 1,2,4-Trichlorobenzene + Hydrochloric acid <=> 1,3,4,6-Tetrachloro-1,4-cyclohexadiene (R05483__cyto)
   C06594_1,2,4-Trichlorobenzene + C01327_Hydrochloric acid ⇌ C06597_1,3,4,6-Tetrachloro-1,4-cyclohexadiene  (cytoplasmic)

4. Aldoifosfamide <=> Isophosphoramide mustard + Acrolein (R08289__cyto)
   C16556_Aldoifosfamide ⇌ C01471_Acrolein + C16559_Isophosphoramide mustard  (cytoplasmic)

5. Aldophosphamide <=> Phosphoramide mustard + Acrolein (R08279__cyto)
   C07645_Aldophosphamide ⇌ C07647_Phosphoramide mustard + C01471_Acrolein  (cytoplasmic)

6. 2-Amino-3-oxo-4-phosphonooxybutyrate => 3-Amino-2-oxopropyl phosphate + CO2 (R07406__cyto), EC 1.1.1.262
   C07335_2-Amino-3-oxo-4-phosphonooxybutyrate → C11638_3-Amino-2-oxopropyl phosphate + C00011  (cytoplasmic)
   Genes: XP_025338347.1 or XP_025338697.1 or XP_025339066.1 or XP_025339087.1

7. 2-Aminomalonate semialdehyde <=> Aminoacetaldehyde + CO2 (R06830__cyto), EC 1.1.1.276, 1.1.1.387
   C11822_2-Aminomalonate semialdehyde ⇌ C06735_Aminoacetaldehyde + C00011  (cytoplasmic)
   Genes: XP_025338347.1 or XP_025338697.1 or XP_025339066.1 or XP_025339087.1

8. Carbamate <=> Ammonia + CO2 (R07316__cyto), EC 4.2.1.104, 3.5.1.110
   C01563_Carbamate ⇌ C00014_Ammonia + C00011  (cytoplasmic)
   Genes: XP_025336146.1 or XP_025336561.1 or XP_025337132.1 or XP_025338209.1 or XP_025338697.1 or XP_025338712.1

9. L-Dopachrome <=> 5,6-Dihydroxyindole + CO2 (R03674__cyto)
   C01693_L-Dopachrome ⇌ C05578_5,6-Dihydroxyindole + C00011  (cytoplasmic)

10. (1R)-1,4,5,10-Tetrahydrophenazine-1-carboxylate + Oxygen <=> 5,10-Dihydrophenazine + Hydrogen peroxide + CO2 (R11572__cyto)
   C00007_Oxygen + C21413_(1R)-1,4,5,10-Tetrahydrophenazine-1-carboxylate ⇌ C00027_Hydrogen peroxide + C21475_5,10-Dihydrophenazine + C00011  (cytoplasmic)

11. 2 2,3,6-Trihydroxypyridine + 2 Oxygen <=> Blue pigment + 2 Hydrogen peroxide (R07948__cyto), EC 1.3.3.6
   2 C00007_Oxygen + 2 C03458_2,3,6-Trihydroxypyridine ⇌ 2 C00027_Hydrogen peroxide + C16152_Blue pigment  (cytoplasmic)
   Genes: XP_025334709.1 or XP_025338244.1 or XP_025338245.1

12. Ammonia + HCO3- <=> Carbamate + H2O (R12185__cyto)
   C00014_Ammonia + C00080_H+ + C00288_HCO3- ⇌ C01563_Carbamate + C00001  (cytoplasmic)

13. 2-Carboxy-2,3-dihydro-5,6-dihydroxyindole + Betalamic acid <=> Betanidin + H2O (R08821__cyto)
   C08538_Betalamic acid + C05604_2-Carboxy-2,3-dihydro-5,6-dihydroxyindole ⇌ C08539_Betanidin + C00001  (cytoplasmic)

14. Deacetylipecoside <=> Demethylalangiside (R05887__cyto)
   C07307_Deacetylipecoside + 2 C00080_H+ ⇌ M8427 + C11813_Demethylalangiside + C00001  (cytoplasmic)

15. Selenite + 4 Glutathione + 2 H+ <=> Selenodiglutathione + Glutathione disulfide + 3 H2O (R09367__cyto)
   4 C00051_Glutathione + C05684_Selenite + 2 C00080_H+ ⇌ C00127_Glutathione disulfide + C18870_Selenodiglutathione + 3 C00001  (cytoplasmic)

16. 2,6-Dihydroxypseudooxynicotine <=> 2,6-Dihydroxy-N-methylmyosmine + H2O (R07947__cyto)
   C15986_2,6-Dihydroxypseudooxynicotine ⇌ C16151_2,6-Dihydroxy-N-methylmyosmine + C00001  (cytoplasmic)

17. 5-Hydroxyisourate + H+ + H2O => (R)(-)-Allantoin + CO2 (R06063__cyto)
   C11821_5-Hydroxyisourate + C00001 → C02348_(R)(-)-Allantoin + C00011  (cytoplasmic)

18. Deacetylisoipecoside <=> Demethylisoalangiside (R05889__cyto)
   C07304_Deacetylisoipecoside + 2 C00080_H+ ⇌ M8427 + C00001 + C11814_Demethylisoalangiside  (cytoplasmic)

19. 2-Iminobutanoate + H2O <=> 2-Oxobutanoate + Ammonia (R11098__cyto), EC 4.3.1.19
   C20905_2-Iminobutanoate + C00001 ⇌ C00014_Ammonia + C00109_2-Oxobutanoate  (cytoplasmic)
   Genes: XP_025339178.1

20. 2-Aminobut-2-enoate + H2O <=> 2-Oxobutanoate + Ammonia (R08637__cyto)
   C17234_2-Aminobut-2-enoate + C00001 ⇌ C00014_Ammonia + C00109_2-Oxobutanoate  (cytoplasmic)

21. Tetrangomycin <=> Tetrangulol + H2O (R06650__cyto)
   C12396_Tetrangomycin ⇌ C12397_Tetrangulol + C00001  (cytoplasmic)

22. Dialdehyde + H+ <=> 4,21-Dehydrocorynantheine aldehyde + H2O (R05845__cyto)
   C00080_H+ + C11678_Dialdehyde ⇌ C11679_4,21-Dehydrocorynantheine aldehyde + C00001  (cytoplasmic)

23. Liquiritigenin + [Reduced NADPH---hemoprotein reductase] + Oxygen <=> Licodione + [Oxidized NADPH---hemoprotein reductase] + H2O (R07198__cyto)
   C03024_[Reduced NADPH---hemoprotein reductase] + C00007_Oxygen + C09762_Liquiritigenin + 2 C00080_H+ ⇌ C01592_Licodione + C00001 + C03161_[Oxidized NADPH---hemoprotein reductase]  (cytoplasmic)

24. 5-Hydroxyisourate + H+ + H2O => (S)-Allantoin + CO2 (R06064__cyto)
   C11821_5-Hydroxyisourate + C00001 → C02350_(S)-Allantoin + C00011  (cytoplasmic)

25. Hydroxymethylbilane <=> Uroporphyrinogen I + H2O (R03166__cyto)
   C01024_Hydroxymethylbilane ⇌ C05766_Uroporphyrinogen I + C00001  (cytoplasmic)

26. 6-Hydroxyprotopine <=> Dihydrosanguinarine + 2 H2O (R04701__cyto)
   C05190_6-Hydroxyprotopine ⇌ C05191_Dihydrosanguinarine + 2 C00001  (cytoplasmic)

27. 4 4-Hydroxylamino-2,6-dinitrotoluene + Oxygen <=> 2 2,2',6,6'-Tetranitro-4,4'-azoxytoluene + 4 H2O (R08020__cyto)
   C00007_Oxygen + 4 C16392_4-Hydroxylamino-2,6-dinitrotoluene ⇌ 2 C16413_2,2',6,6'-Tetranitro-4,4'-azoxytoluene + 4 C00001  (cytoplasmic)

28. 4-Aminobutyraldehyde <=> 1-Pyrroline + H2O (R07408__cyto), EC 2.6.1.82
   C00555_4-Aminobutyraldehyde ⇌ C15668_1-Pyrroline + C00001  (cytoplasmic)

29. 4,21-Dehydrocorynantheine aldehyde <=> 4,21-Dehydrogeissoschizine (R05824__cyto)
   C11679_4,21-Dehydrocorynantheine aldehyde ⇌ C03677_4,21-Dehydrogeissoschizine  (cytoplasmic)

30. 4,21-Dehydrogeissoschizine <=> Cathenamine (R05846__cyto)
   C03677_4,21-Dehydrogeissoschizine ⇌ C11680_Cathenamine + C00080_H+  (cytoplasmic)

31. Ascorbate + 2 Ferricytochrome c <=> Dehydroascorbate + 2 Ferrocytochrome c + 2 H+ (R07679__cyto), EC 1.3.2.3
   C00072_Ascorbate + 2 C00125_Ferricytochrome c ⇌ 2 C00126_Ferrocytochrome c + C05422_Dehydroascorbate + 2 C00080_H+  (cytoplasmic)

32. Trypanothione + Tryparedoxin disulfide <=> Trypanothione disulfide + Tryparedoxin (R08361__cyto)
   C02090_Trypanothione + C16664_Tryparedoxin disulfide ⇌ C16663_Tryparedoxin + C03170_Trypanothione disulfide + 2 C00080_H+  (cytoplasmic)

33. Trypanothione + Dehydroascorbate <=> Trypanothione disulfide + Ascorbate (R08358__cyto)
   C02090_Trypanothione + C05422_Dehydroascorbate ⇌ C03170_Trypanothione disulfide + C00072_Ascorbate  (cytoplasmic)

34. Ascorbate <=> L-xylo-Hexulonolactone (R00647__cyto), EC 1.1.3.8
   C00072_Ascorbate ⇌ C03289_L-xylo-Hexulonolactone  (cytoplasmic)

35. 2 Monodehydroascorbate <=> Dehydroascorbate + Ascorbate (R03186__cyto), EC 1.11.1.11
   2 C01041_Monodehydroascorbate ⇌ C00072_Ascorbate + C05422_Dehydroascorbate  (cytoplasmic)

36. 2-Aminobut-2-enoate <=> 2-Iminobutanoate (R11101__cyto), EC 4.3.1.19
   C17234_2-Aminobut-2-enoate ⇌ C20905_2-Iminobutanoate  (cytoplasmic)
   Genes: XP_025335638.1 or XP_025338870.1 or XP_025338968.1

37. L-2-Amino-3-oxobutanoic acid => Aminoacetone + CO2 (R03758__cyto), EC 1.1.1.381
   C03508_L-2-Amino-3-oxobutanoic acid → C01888_Aminoacetone + C00011  (cytoplasmic)
   Genes: XP_025338347.1 or XP_025338697.1 or XP_025339066.1 or XP_025339087.1

38. (1R,10aS)-1,4,10,10a-Tetrahydrophenazine-1-carboxylate <=> (1R)-1,4,5,10-Tetrahydrophenazine-1-carboxylate (R11571__cyto)
   C21411_(1R,10aS)-1,4,10,10a-Tetrahydrophenazine-1-carboxylate ⇌ C21413_(1R)-1,4,5,10-Tetrahydrophenazine-1-carboxylate  (cytoplasmic)

39. Bathorhodopsin <=> Lumirhodopsin (R05041__cyto)
   C05914_Bathorhodopsin ⇌ C05915_Lumirhodopsin  (cytoplasmic)

40. Lumirhodopsin <=> Metarhodopsin (R06194__cyto)
   C05915_Lumirhodopsin ⇌ C05916_Metarhodopsin  (cytoplasmic)

41. 6-Hydroxyhexan-6-olide <=> Adipate semialdehyde (R05098__cyto)
   C03241_6-Hydroxyhexan-6-olide ⇌ C06102_Adipate semialdehyde  (cytoplasmic)

42. 1,6,6-Trimethyl-2,7-dioxabicyclo[3.2.2]nonan-3-one <=> 4,5-Dihydro-5,5-dimethyl-4-(3-oxobutyl)furan-2(3H)-one (R04578__cyto)
   C04718_1,6,6-Trimethyl-2,7-dioxabicyclo[3.2.2]nonan-3-one ⇌ C06066_4,5-Dihydro-5,5-dimethyl-4-(3-oxobutyl)furan-2(3H)-one  (cytoplasmic)

43. (1R,2S)-Naphthalene 1,2-oxide <=> 2-Naphthol (R07011__cyto)
   C14786_(1R,2S)-Naphthalene 1,2-oxide ⇌ C11713_2-Naphthol  (cytoplasmic)

44. (1S,2R)-Naphthalene 1,2-oxide <=> 2-Naphthol (R07012__cyto)
   C14787_(1S,2R)-Naphthalene 1,2-oxide ⇌ C11713_2-Naphthol  (cytoplasmic)

45. L-2-Aminoadipate 6-semialdehyde => (S)-2,3,4,5-Tetrahydropyridine-2-carboxylate + H2O (R02317__cyto), EC 1.2.1.31, 1.4.1.18
   C04076_L-2-Aminoadipate 6-semialdehyde → C00450_(S)-2,3,4,5-Tetrahydropyridine-2-carboxylate + C00001  (cytoplasmic)

46. 7-O-Acetylsalutaridinol <=> Thebaine + Acetate (R04769__cyto), EC 4.2.99.24
   C05322_7-O-Acetylsalutaridinol ⇌ C06173_Thebaine + C00033_Acetate  (cytoplasmic)

47. (1S,2R)-Naphthalene 1,2-oxide <=> 1-Naphthol (R07010__cyto)
   C14787_(1S,2R)-Naphthalene 1,2-oxide ⇌ C11714_1-Naphthol  (cytoplasmic)

48. (1R,2S)-Naphthalene 1,2-oxide <=> 1-Naphthol (R07009__cyto)
   C14786_(1R,2S)-Naphthalene 1,2-oxide ⇌ C11714_1-Naphthol  (cytoplasmic)

49. dTDP-2,6-dideoxy-D-glycero-hex-2-enos-4-ulose <=> dTDP-3,4-dioxo-2,6-dideoxy-D-glucose (R11034__cyto), EC 4.2.1.159
   C11930_dTDP-2,6-dideoxy-D-glycero-hex-2-enos-4-ulose ⇌ C06620_dTDP-3,4-dioxo-2,6-dideoxy-D-glucose  (cytoplasmic)
   Genes: XP_025336561.1 or XP_025338209.1 or XP_025338697.1

50. Strictosidine aglycone <=> Dialdehyde (R05844__cyto)
   C03309_Strictosidine aglycone ⇌ C11678_Dialdehyde  (cytoplasmic)

51. 2-Succinylbenzoyl-CoA <=> Spirodilactone + CoA (R05455__cyto)
   C03160_2-Succinylbenzoyl-CoA ⇌ C06986_Spirodilactone + C00010_CoA  (cytoplasmic)

52. 16-Epivellosimine <=> Vellosimine (R05826__cyto)
   C11633_16-Epivellosimine ⇌ C11634_Vellosimine  (cytoplasmic)

53. 2,5-Diaminopyrimidine nucleoside triphosphate <=> 2,5-Diamino-6-(5'-triphosphoryl-3',4'-trihydroxy-2'-oxopentyl)-amino-4-oxopyrimidine (R05048__cyto), EC 3.5.4.16
   C05923_2,5-Diaminopyrimidine nucleoside triphosphate ⇌ C06148_2,5-Diamino-6-(5'-triphosphoryl-3',4'-trihydroxy-2'-oxopentyl)-amino-4-oxopyrimidine  (cytoplasmic)
   Genes: XP_025339437.1

54. 2,5-Diamino-6-(5'-triphosphoryl-3',4'-trihydroxy-2'-oxopentyl)-amino-4-oxopyrimidine => 7,8-Dihydroneopterin 3'-triphosphate + H2O (R04639__cyto), EC 3.5.4.16
   C06148_2,5-Diamino-6-(5'-triphosphoryl-3',4'-trihydroxy-2'-oxopentyl)-amino-4-oxopyrimidine → C04895_7,8-Dihydroneopterin 3'-triphosphate + C00001  (cytoplasmic)
   Genes: XP_025339437.1

55. L-Dopachrome + 3,4-Dihydroxy-L-phenylalanine <=> 2-Carboxy-2,3-dihydro-5,6-dihydroxyindole + Dopaquinone (R03672__cyto)
   C01693_L-Dopachrome + C00355_3,4-Dihydroxy-L-phenylalanine ⇌ C00822_Dopaquinone + C05604_2-Carboxy-2,3-dihydro-5,6-dihydroxyindole  (cytoplasmic)

56. Dopaquinone <=> 2-Carboxy-2,3-dihydro-5,6-dihydroxyindole (R02962__cyto)
   C00822_Dopaquinone ⇌ C05604_2-Carboxy-2,3-dihydro-5,6-dihydroxyindole  (cytoplasmic)

57. Dehydroalanine <=> 2-Iminopropanoate (R11100__pero), EC 4.3.1.17
   C02218_Dehydroalanine ⇌ C20904_2-Iminopropanoate  (peroxisome)
   Genes: XP_025335638.1 or XP_025338870.1

58. 2-Iminopropanoate + H2O <=> Pyruvate + Ammonia (R11099__pero), EC 4.3.1.17
   C00001 + C20904_2-Iminopropanoate ⇌ C00014_Ammonia + C00022_Pyruvate  (peroxisome)
   Genes: XP_025339178.1

59. Glutathione + Formaldehyde => S-(Hydroxymethyl)glutathione (R06982__cyto), EC 4.4.1.22
   C00051_Glutathione + C00067_Formaldehyde → C14180_S-(Hydroxymethyl)glutathione  (cytoplasmic)

60. (2S)-2-Isopropyl-3-oxosuccinate => 4-Methyl-2-oxopentanoate + CO2 (R01652__cyto), EC 1.1.1.85
   C04236_(2S)-2-Isopropyl-3-oxosuccinate → C00233_4-Methyl-2-oxopentanoate + C00011  (cytoplasmic)
   Genes: XP_025335475.1 or XP_025338347.1 or XP_025338697.1 or XP_025339066.1 or XP_025339087.1